Cardiolipin Biosynthesis CL(14:0/a-17:0/a-17:0/i-22:0) (PW204510)

Organism: Homo sapiens
Category: Metabolic

Reactions among these elements
1. Dihydroxyacetone phosphate + NADH => Glycerol 3-phosphate + NAD; enzyme: Glycerol-3-phosphate dehydrogenase [NAD(+)], cytoplasmic (GPD1)
2. Tetradecanoyl-CoA  + Glycerol 3-phosphate => Coenzyme A + LysoPA(14:0/0:0); enzyme: Glycerol-3-phosphate acyltransferase (GPAM), glycerol-3-phosphate acyltransferase

Proteins
Glycerol-3-phosphate dehydrogenase [NAD(+)], cytoplasmic (GPD1, P21695); 1-Acyl-sn-glycerol-3-phosphate acyltransferase epsilon (AGPAT5, Q9NUQ2); Phosphatidate cytidylyltransferase 2 (CDS2, O95674); CDP-diacylglycerol--glycerol-3-phosphate 3-phosphatidyltransferase, mitochondrial (PGS1, Q32NB8); Phosphatidylglycerophosphatase and protein-tyrosine phosphatase 1 (PTPMT1, Q8WUK0); Cardiolipin synthase (CRLS1, Q9UJA2); Glycerol-3-phosphate acyltransferase

Genes in the diagram
GPAM

Metabolites
Anteisoheptadecanoyl-CoA; CDP-DG(a-17:0/i-22:0); Coenzyme A; Cytidine monophosphate; Cytidine triphosphate; Dihydroxyacetone phosphate; Glycerol 3-phosphate; Hydrogen Ion; LysoPA(14:0/0:0); NAD; NADH; PG(16:0/16:0); Phosphate; Pyrophosphate; Tetradecanoyl-CoA ; Water

Description
Cardiolipin (CL) is an important component of the inner mitochondrial membrane where it constitutes about 20% of the total lipid composition. It is essential for the optimal function of numerous enzymes that are involved in mitochondrial energy metabolism (Wikipedia). Cardiolipin biosynthesis occurs mainly in the mitochondria, but there also exists an alternative synthesis route for CDP-diacylglycerol that takes place in the endoplasmic reticulum. This second route may supplement this pathway. All membrane-localized enzymes are coloured dark green in the image. First, dihydroxyacetone phosphate (or glycerone phosphate) from glycolysis is used by the cytosolic enzyme glycerol-3-phosphate dehydrogenase [NAD(+)] to synthesize sn-glycerol 3-phosphate. Second, the mitochondrial outer membrane enzyme glycerol-3-phosphate acyltransferase esterifies an acyl-group to the sn-1 position of sn-glycerol 3-phosphate to form 1-acyl-sn-glycerol 3-phosphate (lysophosphatidic acid or LPA). Third, the enzyme 1-acyl-sn-glycerol-3-phosphate acyltransferase converts LPA into phosphatidic acid (PA or 1,2-diacyl-sn-glycerol 3-phosphate) by esterifying an acyl-group to the sn-2 position of the glycerol backbone. PA is then transferred to the inner mitochondrial membrane to continue cardiolipin synthesis. Fourth, magnesium-dependent phosphatidate cytidylyltransferase catalyzes the conversion of PA into CDP-diacylglycerol. Fifth, CDP-diacylglycerol--glycerol-3-phosphate 3-phosphatidyltransferase synthesizes phosphatidylglycerophosphate (PGP). Sixth, phosphatidylglycerophosphatase and protein-tyrosine phosphatase dephosphorylates PGP to form phosphatidylglycerol (PG). Last, cardiolipin synthase catalyzes the synthesis of cardiolipin by transferring a phosphatidyl group from a second CDP-diacylglycerol to PG. It requires a divalent metal cation cofactor.

References
PMID 16678169, PMID 21173190, PMID 22409430, PMID 18238778, PMID 16460752